One subsystem of Path2Models BMID000000141884, a genome-scale metabolic model of Mycobacterium paratuberculosis (strain ATCC BAA-968 / K-10): 28 reactions and 32 genes.
The model assigns no subsystems; reactions are grouped by the KEGG pathway of their KEGG reaction, so a group may be only a fragment of its pathway. Arrows are two-way because the pipeline did not curate directions.

1. L-serine hydro-lyase (adding homocysteine; L-cystathionine-forming), EC 4.2.1.22
   H2O + L-cystathionine dizwitterion ⇌ homocysteine zwitterion + L-serine  (intracellular)
   Genes: MAP1024

2. Trimethylaminoacetate:L-homosysteine S-methyltransferase, EC 2.1.1.5
   homocysteine zwitterion + betaine ⇌ N,N-dimethylglycine zwitterion + L-methionine zwitterion  (intracellular)
   Genes: MAP1859c or MAP2279 or MAP2661

3. O-phospho-L-serine phosphohydrolase, EC 3.1.3.2, 3.1.3.26, 3.1.3.3, 3.1.3.8
   H2O + O-phospho-L-serine ⇌ L-serine + phosphate  (intracellular)
   Genes: MAP3090c

4. 5,10-Methylenetetrahydrofolate:glycine hydroxymethyltransferase, EC 2.1.2.1
   (6R)-5,10-methylenetetrahydrofolate + H2O + glycine ⇌ L-serine + (6S)-5,6,7,8-tetrahydrofolate  (intracellular)
   Genes: MAP2699c or MAP1951c

5. L-serine ammonia-lyase, EC 4.2.1.13, 4.3.1.15, 4.3.1.17, 4.3.1.19
   NH4(+) + pyruvate ⇌ L-serine  (intracellular)
   Genes: MAP1264

6. CDP-diacylglycerol:L-serine 3-phosphatidyltransferase, EC 2.7.8.8
   H(+) + CMP + 3-sn-phosphatidyl-L-serine ⇌ a CDP-diacylglycerol + L-serine  (intracellular)
   Genes: MAP3929c

7. L-serine hydro-lyase [adding 1-C-(indol-3-yl)glycerol 3-phosphate; L-tryptophan and glyceraldehyde-3-phosphate-forming], EC 4.2.1.20
   H2O + D-glyceraldehyde 3-phosphate + L-tryptophan zwitterion ⇌ L-serine + (1S,2R)-1-C-(indol-3-yl)glycerol 3-phosphate(2-)  (intracellular)
   Genes: MAP1306 or MAP1307

8. L-serine hydro-lyase (adding hydrogen sulfide, L-cysteine-forming), EC 4.2.1.22, 4.4.1.1
   H2O + L-cysteine zwitterion ⇌ H(+) + L-serine + hydrogen sulfide  (intracellular)
   Genes: MAP1024

9. L-Serine:glyoxylate aminotransferase, EC 2.6.1.45
   L-serine + glyoxylate ⇌ glycine + 3-hydroxypyruvate  (intracellular)
   Genes: MAP2699c

10. glycine:oxygen oxidoreductase (deaminating), EC 1.4.3.19, 1.4.3.3
   H2O + glycine + dioxygen ⇌ NH4(+) + hydrogen peroxide + glyoxylate  (intracellular)
   Genes: MAP1629c

11. Glycine:ferricytochrome-c oxidoreductase (deaminating), EC 1.4.2.1
   H2O + 2 ferricytochrome c + glycine ⇌ 2 H(+) + NH4(+) + 2 ferrocytochrome c + glyoxylate  (intracellular)
   Genes: MAP1629c

12. Glycine:2-oxoglutarate aminotransferase, EC 2.6.1.4, 2.6.1.44
   2-oxoglutarate + glycine ⇌ glyoxylate + L-glutamate  (intracellular)
   Genes: MAP1629c

13. 3-Phosphoserine:2-oxoglutarate aminotransferase, EC 2.6.1.52
   2-oxoglutarate + O-phospho-L-serine ⇌ 3-phospho-hydroxypyruvate + L-glutamate  (intracellular)
   Genes: MAP0823c

14. 3-Phospho-D-glycerate:NAD+ 2-oxidoreductase, EC 1.1.1.95
   H(+) + NADH(2-) + 3-phospho-hydroxypyruvate ⇌ 3-phospho-D-glycerate + NAD(+)  (intracellular)
   Genes: MAP3033c or MAP4194c

15. 2-Phospho-D-glycerate 2,3-phosphomutase, EC 5.4.2.1, 5.4.2.4
   3-phospho-D-glycerate ⇌ 2-phospho-D-glycerate  (intracellular)
   Genes: MAP0194 or MAP0269 or MAP1980c or MAP2242c or MAP3315 or MAP3981

16. ATP:(R)-glycerate 3-phosphotransferase, EC 2.7.1.31
   H(+) + 3-phospho-D-glycerate + ADP ⇌ D-glycerate + ATP  (intracellular)
   Genes: MAP1945c

17. L-Homoserine:NAD+ oxidoreductase, EC 1.1.1.3
   H(+) + NADH(2-) + L-aspartate 4-semialdehyde ⇌ L-homoserine zwitterion + NAD(+)  (intracellular)
   Genes: MAP2468c

18. ATP:L-homoserine O-phosphotransferase, EC 2.7.1.39
   H(+) + O-phosphonato-L-homoserine(2-) + ADP ⇌ ATP + L-homoserine zwitterion  (intracellular)
   Genes: MAP2466c

19. L-homoserine:NADP+ oxidoreductase, EC 1.1.1.3
   H(+) + L-aspartate 4-semialdehyde + NADPH ⇌ L-homoserine zwitterion + NADP(+)  (intracellular)
   Genes: MAP2468c

20. L-Aspartate-4-semialdehyde:NADP+ oxidoreductase (phosphorylating), EC 1.2.1.11
   H(+) + 4-phosphonato-L-aspartic acid(2-) + NADPH ⇌ L-aspartate 4-semialdehyde + NADP(+) + phosphate  (intracellular)
   Genes: MAP0310c

21. dihydrolipoylprotein:NAD+ oxidoreductase, EC 1.8.1.4
   H(+) + NADH(2-) + lipoylprotein ⇌ dihydrolipoylprotein + NAD(+)  (intracellular)
   Genes: MAP3424c or MAP3956

22. S-aminomethyldihydrolipoylprotein:(6S)-tetrahydrofolate aminomethyltransferase (ammonia-forming), EC 2.1.2.10
   NH4(+) + dihydrolipoylprotein + (6R)-5,10-methylenetetrahydrofolate ⇌ (6S)-5,6,7,8-tetrahydrofolate + S(8)-aminomethyldihydrolipoylprotein  (intracellular)
   Genes: MAP1951c or MAP2699c

23. glycine:lipoylprotein oxidoreductase (decarboxylating and acceptor-aminomethylating), EC 1.4.4.2
   CO(2) + S(8)-aminomethyldihydrolipoylprotein ⇌ glycine + lipoylprotein  (intracellular)
   Genes: MAP1545

24. L-cystathionine cysteine-lyase (deaminating; 2-oxobutanoate-forming), EC 4.4.1.1
   H2O + L-cystathionine dizwitterion ⇌ NH4(+) + 2-oxobutanoate + L-cysteine zwitterion  (intracellular)
   Genes: MAP3053c

25. L-threonine ammonia-lyase (2-oxobutanoate-forming), EC 4.3.1.19
   NH4(+) + 2-oxobutanoate ⇌ L-threonine zwitterion  (intracellular)
   Genes: MAP1264

26. O-phospho-L-homoserine phosphate-lyase (adding water;L-threonine-forming), EC 4.2.3.1, 4.2.99.2
   O-phosphonato-L-homoserine(2-) + H2O ⇌ L-threonine zwitterion + phosphate  (intracellular)
   Genes: MAP2467c

27. aminoacetone:oxygen oxidoreductase(deaminating), EC 1.4.3.21, 1.4.3.4
   NH4(+) + hydrogen peroxide + methylglyoxal ⇌ ammonioacetone + H2O + dioxygen  (intracellular)
   Genes: MAP3228

28. ATP:L-aspartate 4-phosphotransferase, EC 2.7.2.4
   ATP + L-aspartate(1-) ⇌ 4-phosphonato-L-aspartic acid(2-) + ADP  (intracellular)
   Genes: MAP0311c

Genes: MAP0194, MAP0269, MAP1980c, MAP2242c, MAP3315, MAP3981, MAP1945c, MAP3033c, MAP4194c, MAP1024, MAP3053c, MAP0311c, MAP0823c, MAP3090c, MAP2699c, MAP1951c, MAP1264, MAP1629c, MAP2467c, MAP0310c, MAP2466c, MAP1545, MAP2468c, MAP3228, MAP3424c, MAP3956, MAP3929c, MAP1306, MAP1307, MAP1859c, MAP2279, MAP2661

Subsystem: Glycine, serine and threonine metabolism